Pyruvate metabolism in Escherichia coli E101
Subsystem of AGORA2 Escherichia coli E101, a genome-scale metabolic model of Escherichia coli E101, version 2.01. It holds 33 reactions and 68 genes.

1. aldehyde dehydrogenase (aminoacetaldehyde, nad[c]) (AACGLYDH), EC 1.2.1.3
   Aminoacetaldehyde + H2O + NAD+ ⇌ Glycine + 2 H+ + NADH  (cytosol)
   Genes: WP_000115947.1 or WP_001075693.1 or WP_000153502.1 or WP_001362511.1

2. (R)-Acetoin racemase (ACTNR)
   (R)-Acetoin ⇌ (S)-Acetoin  (cytosol)
   Genes: WP_000816280.1 or ESOG_RS16295

3. 2-Oxogluterate synthase (AKGS), EC 1.2.4.2, 1.8.1.4, 2.3.1.61
   CO2 + NADH + Succinyl-CoA → 2-Oxoglutarate + CoA + NAD+  (cytosol)
   Genes: ESOG_RS11925 or ESOG_RS11920

4. alcohol dehydrogenase (glycerol) (ALCD19), EC 1.1.1.1
   D-Glyceraldehyde + H+ + NADH ⇌ Glycerol + NAD+  (cytosol)
   Genes: WP_001362455.1 or WP_001362053.1 or ESOG_RS23220 or ESOG_RS20510 or WP_000737325.1 or ESOG_RS04515 or ESOG_RS10950 or ESOG_RS05400 or WP_001058802.1

5. Lactaldehyde Dehydrogenase (LCADi), EC 1.2.1.22
   H2O + (S)-lactaldehyde + NAD+ → 2 H+ + L-lactate + NADH  (cytosol)
   Genes: ESOG_RS05405 or ESOG_RS02850

6. S lactate acetaldehyde lyase formate forming (LACL)
   L-lactate → Acetaldehyde + Formate  (cytosol)
   Genes: ESOG_RS23750

7. acetaldehyde dehydrogenase (acetylating) (ACALD), EC 1.2.1.10
   Acetaldehyde + CoA + NAD+ ⇌ Acetyl-CoA + H+ + NADH  (cytosol)
   Genes: ESOG_RS04515 or WP_000044321.1 or ESOG_RS03985

8. Acetyl-CoA:carbon-dioxide ligase (ADP-forming) (ACCOACL), EC 6.4.1.2
   Acetyl-CoA + Carboxybiotin-carboxyl-carrier protein → Holocarboxylase (biotin covalent bound to Lys residue of apoC) + Malonyl-CoA  (cytosol)
   Genes: ESOG_RS13135 and ESOG_RS13355

9. Pyruvate-flavodoxin oxidoreductase (EC 1.2.7.-) (POR4), EC 1.2.7.1
   Acetyl-CoA + CO2 + Reduced ferredoxin ⇌ CoA + Oxidized ferredoxin + H+ + Pyruvate  (cytosol)
   Genes: ESOG_RS02750

10. 2-aceto-2-hydroxybutanoate synthase (ACHBS), EC 2.2.1.6
   2-Oxobutanoate + H+ + Pyruvate → (S)-2-Aceto-2-hydroxybutanoate + CO2  (cytosol)
   Genes: WP_050542956.1 or WP_000168507.1

11. 4-hydroxy-2-oxohexanoate pyruvate-lyase (propanal-forming) (HOHPL)
   Propanal + Pyruvate ⇌ 4-Hydroxy-2-oxohexanoate  (cytosol)
   Genes: ESOG_RS09710 or WP_001013507.1

12. D-Lactate Dehydrogenase (LDH_D), EC 1.1.1.28
   D-lactate + NAD+ ⇌ H+ + NADH + Pyruvate  (cytosol)
   Genes: (ESOG_RS15430 or ESOG_RS02765 or WP_000097359.1) or (ESOG_RS02765 or ESOG_RS15430 or WP_000097359.1)

13. pyruvate formate lyase (PFL), EC 2.3.1.54
   CoA + Pyruvate → Acetyl-CoA + Formate  (cytosol)
   Genes: (ESOG_RS07510 or ESOG_RS17965 or ESOG_RS08385 or ESOG_RS26665) or (ESOG_RS07515 or ESOG_RS08380 or ESOG_RS20095)

14. phosphotransacetylase (PTAr), EC 2.3.1.8
   Acetyl-CoA + phosphate ⇌ Acetyl phosphate + CoA  (cytosol)
   Genes: WP_000086716.1 or ESOG_RS13040

15. acetate kinase (ACKr), EC 2.7.2.1
   Acetate + ATP ⇌ Acetyl phosphate + ADP  (cytosol)
   Genes: (WP_000095707.1 or ESOG_RS17970 or ESOG_RS13035) or ESOG_RS17970

16. acylphosphatase (2) (ACYP_2), EC 3.6.1.7
   Acetyl phosphate + H2O → Acetate + H+ + phosphate  (cytosol)
   Genes: ESOG_RS19765

17. Pyrophosphate:acetate phosphotransferase (PPIACPT)
   Acetate + Diphosphate → Acetyl phosphate + phosphate  (cytosol)
   Genes: WP_000855383.1 or WP_000661634.1 or ESOG_RS09295 or ESOG_RS10915

18. Formate-hydrogen lyase (FHL), EC 1.2.1.2, 1.12.1.2
   Formate + H+ → CO2 + Hydrogen  (cytosol)

19. pyruvate oxidase (POX), EC 1.2.2.2
   H2O + Pyruvate + Ubiquinone-8 → Acetate + CO2 + Ubiquinol-8  (cytosol)
   Genes: ESOG_RS20240

20. pyruvate oxidase (PYROX), EC 1.2.3.3
   H+ + O2 + phosphate + Pyruvate → Acetyl phosphate + CO2 + Hydrogen peroxide  (cytosol)
   Genes: WP_000815358.1

21. L-Lactate dehydrogenase, irreversible (L_LACD)
   2 Ferricytochrome c + L-lactate → 2 Ferrocytochrome C + 2 H+ + Pyruvate  (cytosol)
   Genes: ESOG_RS05335

22. L-Lactate dehydrogenase (ubiquinone) (L_LACD2), EC 1.1.2.3
   L-lactate + Ubiquinone-8 → Pyruvate + Ubiquinol-8  (cytosol)
   Genes: ESOG_RS05335

23. L-Lactate dehydrogenase (menaquinone) (L_LACD3), EC 1.1.2.3
   L-lactate + Menaquinone 8 → Menaquinol 8 + Pyruvate  (cytosol)
   Genes: ESOG_RS05335

24. Lactaldehyde reductase (glycolaldehyde) (LCAR2)
   glycolaldehyde + H+ + NADH ⇌ 1,2-Ethanediol + NAD+  (cytosol)
   Genes: ESOG_RS14400 or WP_000013583.1

25. Malic Enzyme (NADP) (ME2), EC 1.1.1.40
   L-malate + NADP+ → CO2 + NADPH + Pyruvate  (cytosol)
   Genes: ESOG_RS03945

26. Dihydroxyacetone phosphotransferase (DHAPT), EC 2.7.1.121
   glycerone + Phosphoenolpyruvate → Dihydroxyacetone phosphate + Pyruvate  (cytosol)
   Genes: ESOG_RS04315 or ESOG_RS04315 or ESOG_RS04315 or ESOG_RS04320 or ESOG_RS04315 or ESOG_RS04325

27. Methylglyoxal Synthase (MGSA), EC 4.2.3.3
   Dihydroxyacetone phosphate → methylglyoxal + phosphate  (cytosol)
   Genes: ESOG_RS19790 or WP_000424181.1

28. Lactoylglutathione Lyase (LGTHL), EC 4.4.1.5
   Reduced glutathione + methylglyoxal → (R)-S-lactoylglutathionate(1-)  (cytosol)
   Genes: ESOG_RS21210 or WP_001237796.1

29. Hydroxyacylglutathione Hydrolase (GLYOX), EC 3.1.2.6
   H2O + (R)-S-lactoylglutathionate(1-) → Reduced glutathione + H+ + D-lactate  (cytosol)
   Genes: WP_001052753.1 or ESOG_RS10350

30. D-Lactate dehydrogenase irreversible (D_LACD), EC 1.1.2.4, 1.1.2.5
   2 Ferricytochrome c + D-lactate → 2 Ferrocytochrome C + 2 H+ + Pyruvate  (cytosol)
   Genes: WP_000097359.1 or ESOG_RS02765 or ESOG_RS15430

31. D-lactate dehydrogenase (LDH_D2), EC 1.1.2.4
   D-lactate + Ubiquinone-8 → Pyruvate + Ubiquinol-8  (cytosol)
   Genes: ESOG_RS02765 or ESOG_RS15430 or WP_000097359.1

32. phosphoenolpyruvate carboxylase (PPC), EC 4.1.1.31
   CO2 + H2O + Phosphoenolpyruvate → H+ + Oxaloacetate + phosphate  (cytosol)
   Genes: WP_001005582.1 or ESOG_RS08360

33. Pyrophosphate:oxaloacetate carboxy-lyase (transphosphorylating) (PPIOAACL)
   Oxaloacetate + Diphosphate → CO2 + Phosphoenolpyruvate + phosphate  (cytosol)
   Genes: WP_000122064.1 or ESOG_RS15035

Genes: WP_000115947.1, WP_001075693.1, WP_000153502.1, WP_001362511.1, ESOG_RS04515, WP_000044321.1, ESOG_RS03985, ESOG_RS13135, ESOG_RS13355, WP_050542956.1, WP_000168507.1, WP_000095707.1, ESOG_RS17970, ESOG_RS13035, WP_000816280.1, ESOG_RS16295, ESOG_RS19765, ESOG_RS11925, ESOG_RS11920, WP_001362455.1, WP_001362053.1, ESOG_RS23220, ESOG_RS20510, WP_000737325.1, ESOG_RS10950, ESOG_RS05400, WP_001058802.1, ESOG_RS04315, ESOG_RS04320, ESOG_RS04325, WP_000097359.1, ESOG_RS02765, ESOG_RS15430, WP_001052753.1, ESOG_RS10350, ESOG_RS09710, WP_001013507.1, ESOG_RS23750, ESOG_RS05405, ESOG_RS02850, ESOG_RS14400, WP_000013583.1, ESOG_RS21210, WP_001237796.1, ESOG_RS05335, ESOG_RS03945, ESOG_RS19790, WP_000424181.1, ESOG_RS07510, ESOG_RS17965, ESOG_RS08385, ESOG_RS26665, ESOG_RS07515, ESOG_RS08380, ESOG_RS20095, ESOG_RS02750, ESOG_RS20240, WP_001005582.1, ESOG_RS08360, WP_000855383.1, WP_000661634.1, ESOG_RS09295, ESOG_RS10915, WP_000122064.1, ESOG_RS15035, WP_000086716.1, ESOG_RS13040, WP_000815358.1